Glycolysis / Gluconeogenesis - Granulibacter bethesdensis CGDNIH2
KEGG pathway gbh00010
Organism: Granulibacter bethesdensis CGDNIH2 (Prokaryotes > Bacteria > Alphaproteobacteria > Granulibacter)
Derived from the reference map by orthology, which does not show that the pathway is active here.
Only part of this genome's gene assignments is listed here.
Class: Metabolism > Carbohydrate metabolism

Glycolysis, core module involving three-carbon compounds (module M00002, complete in this genome)
1. Glycerone phosphate <=> D-Glyceraldehyde 3-phosphate. D-Glyceraldehyde 3-phosphate <=> Glycerone phosphate (R01015, EC 5.3.1.1). Catalysed by triosephosphate isomerase (TIM): GbCGDNIH2_0826.
2. D-Glyceraldehyde 3-phosphate <=> 3-Phospho-D-glyceroyl phosphate. D-Glyceraldehyde 3-phosphate + Orthophosphate + NAD+ <=> 3-Phospho-D-glyceroyl phosphate + NADH + H+ (R01061, EC 1.2.1.12). Catalysed by glyceraldehyde 3-phosphate dehydrogenase (phosphorylating): GbCGDNIH2_0311.
3. 3-Phospho-D-glyceroyl phosphate <=> 3-Phospho-D-glycerate. ATP + 3-Phospho-D-glycerate <=> ADP + 3-Phospho-D-glyceroyl phosphate (R01512, EC 2.7.2.3). Catalysed by phosphoglycerate kinase: GbCGDNIH2_0312.
4. 3-Phospho-D-glycerate <=> 2-Phospho-D-glycerate. 2-Phospho-D-glycerate <=> 3-Phospho-D-glycerate (R01518, EC 5.4.2.11, 5.4.2.12). Catalysed by 2,3-bisphosphoglycerate-independent phosphoglycerate mutase: GbCGDNIH2_1712; 2,3-bisphosphoglycerate-dependent phosphoglycerate mutase: GbCGDNIH2_2315.
5. 2-Phospho-D-glycerate <=> Phosphoenolpyruvate. 2-Phospho-D-glycerate <=> Phosphoenolpyruvate + H2O (R00658, EC 4.2.1.11). Catalysed by enolase 1/2/3: GbCGDNIH2_1181.
6. Phosphoenolpyruvate => Pyruvate. ATP + Pyruvate <=> ADP + Phosphoenolpyruvate (R00200, EC 2.7.1.40). Catalysed by pyruvate kinase: GbCGDNIH2_0363.

Pyruvate oxidation, pyruvate => acetyl-CoA (module M00307, complete in this genome)
1. Pyruvate + Thiamin diphosphate => 2-(alpha-Hydroxyethyl)thiamine diphosphate. Pyruvate + Thiamin diphosphate <=> 2-(alpha-Hydroxyethyl)thiamine diphosphate + CO2 (R00014, EC 1.2.4.1). Catalysed by pyruvate dehydrogenase E1 component subunit alpha: GbCGDNIH2_1183; pyruvate dehydrogenase E1 component subunit beta: GbCGDNIH2_1184.
2. 2-(alpha-Hydroxyethyl)thiamine diphosphate + Enzyme N6-(lipoyl)lysine <=> [Dihydrolipoyllysine-residue acetyltransferase] S-acetyldihydrolipoyllysine + Thiamin diphosphate (R03270, EC 1.2.4.1). Catalysed by pyruvate dehydrogenase E1 component subunit alpha: GbCGDNIH2_1183; pyruvate dehydrogenase E1 component subunit beta: GbCGDNIH2_1184.
3. [Dihydrolipoyllysine-residue acetyltransferase] S-acetyldihydrolipoyllysine <=> Acetyl-CoA + Enzyme N6-(dihydrolipoyl)lysine. Acetyl-CoA + Enzyme N6-(dihydrolipoyl)lysine <=> CoA + [Dihydrolipoyllysine-residue acetyltransferase] S-acetyldihydrolipoyllysine (R02569, EC 2.3.1.12). Catalysed by pyruvate dehydrogenase E2 component (dihydrolipoyllysine-residue acetyltransferase): GbCGDNIH2_1185.
- Alternative to steps 1-3: Pyruvate => Acetyl-CoA. Pyruvate + CoA + NAD+ <=> Acetyl-CoA + CO2 + NADH + H+ (R00209, EC 1.2.1.104). Catalysed by pyruvate dehydrogenase E1 component subunit alpha: GbCGDNIH2_1183; pyruvate dehydrogenase E1 component subunit beta: GbCGDNIH2_1184; dihydrolipoyl dehydrogenase: GbCGDNIH2_1187, GbCGDNIH2_2066; pyruvate dehydrogenase E2 component (dihydrolipoyllysine-residue acetyltransferase): GbCGDNIH2_1185.
4. Enzyme N6-(dihydrolipoyl)lysine <=> Enzyme N6-(lipoyl)lysine. Enzyme N6-(dihydrolipoyl)lysine + NAD+ <=> Enzyme N6-(lipoyl)lysine + NADH + H+ (R07618, EC 1.8.1.4). Catalysed by dihydrolipoyl dehydrogenase: GbCGDNIH2_1187, GbCGDNIH2_2066.

Glycolysis (Embden-Meyerhof pathway), glucose => pyruvate (module M00001, partly present)
1. alpha-D-Glucose => alpha-D-Glucose 6-phosphate. ATP + alpha-D-Glucose <=> ADP + alpha-D-Glucose 6-phosphate (R01786, EC 2.7.1.2). Catalysed by glucokinase: GbCGDNIH2_0980. Alternatively: Polyphosphate + alpha-D-Glucose <=> Polyphosphate + alpha-D-Glucose 6-phosphate (R02189, EC 2.7.1.63). Catalysed by polyphosphate glucokinase: GbCGDNIH2_0537.
2. alpha-D-Glucose 6-phosphate <=> D-Fructose 6-phosphate (R13199, EC 5.3.1.9). Catalysed by transaldolase / glucose-6-phosphate isomerase: GbCGDNIH2_0855.
3. D-Fructose 6-phosphate => D-Fructose 1,6-bisphosphate. Reaction R00756 or R05805.
4. D-Fructose 1,6-bisphosphate <=> Glycerone phosphate + D-Glyceraldehyde 3-phosphate (R01068, EC 4.1.2.13). Catalysed by fructose-bisphosphate aldolase, class I: GbCGDNIH2_1090.
5. Glycerone phosphate <=> D-Glyceraldehyde 3-phosphate. Reaction R01015 (GbCGDNIH2_0826), as in step 1 of module M00002.
6. D-Glyceraldehyde 3-phosphate <=> 3-Phospho-D-glyceroyl phosphate. Reaction R01061 (GbCGDNIH2_0311), as in step 2 of module M00002.
7. 3-Phospho-D-glyceroyl phosphate <=> 3-Phospho-D-glycerate. Reaction R01512 (GbCGDNIH2_0312), as in step 3 of module M00002.
8. 3-Phospho-D-glycerate <=> 2-Phospho-D-glycerate. Reaction R01518 (GbCGDNIH2_1712, GbCGDNIH2_2315), as in step 4 of module M00002.
9. 2-Phospho-D-glycerate <=> Phosphoenolpyruvate. Reaction R00658 (GbCGDNIH2_1181), as in step 5 of module M00002.
10. Phosphoenolpyruvate => Pyruvate. Reaction R00200 (GbCGDNIH2_0363), as in step 6 of module M00002.

Further reactions
- D-Fructose 1,6-bisphosphate => D-Fructose 6-phosphate. D-Fructose 1,6-bisphosphate + H2O <=> D-Fructose 6-phosphate + Orthophosphate (R00762, EC 3.1.3.11). Catalysed by fructose-1,6-bisphosphatase II / sedoheptulose-1,7-bisphosphatase: GbCGDNIH2_1399.
- alpha-D-Glucose <=> beta-D-Glucose (R01602, EC 5.1.3.3). Catalysed by aldose 1-epimerase: GbCGDNIH2_0796.
- beta-D-Glucose => beta-D-Glucose 6-phosphate. ATP + beta-D-Glucose <=> ADP + beta-D-Glucose 6-phosphate (R01600, EC 2.7.1.2). Catalysed by glucokinase: GbCGDNIH2_0980.
- beta-D-Glucose => beta-D-Glucose 6-phosphate. Polyphosphate + beta-D-Glucose <=> Polyphosphate + beta-D-Glucose 6-phosphate (R02187, EC 2.7.1.63). Catalysed by polyphosphate glucokinase: GbCGDNIH2_0537.
- alpha-D-Glucose 6-phosphate <=> beta-D-Glucose 6-phosphate (R02739, EC 5.3.1.9). Catalysed by transaldolase / glucose-6-phosphate isomerase: GbCGDNIH2_0855.
- alpha-D-Glucose 6-phosphate <=> beta-D-Fructose 6-phosphate (R02740, EC 5.3.1.9). Catalysed by transaldolase / glucose-6-phosphate isomerase: GbCGDNIH2_0855.
- Pyruvate <=> Phosphoenolpyruvate. ATP + Pyruvate + Orthophosphate <=> AMP + Phosphoenolpyruvate + Diphosphate (R00206, EC 2.7.9.1). Catalysed by pyruvate, orthophosphate dikinase: GbCGDNIH2_2098.
- Acetate => Acetyl-CoA. ATP + Acetate + CoA <=> AMP + Diphosphate + Acetyl-CoA (R00235, EC 6.2.1.1). Catalysed by acetyl-CoA synthetase: GbCGDNIH2_0265.
- Acetaldehyde <=> Acetate. Acetaldehyde + NADP+ + H2O <=> Acetate + NADPH + H+ (R00711, EC 1.2.1.-). Catalysed by aldehyde dehydrogenase: GbCGDNIH2_1022.
- Ethanol <=> Acetaldehyde. Ethanol + NADP+ <=> Acetaldehyde + NADPH + H+ (R00746, EC 1.1.1.2). Catalysed by alcohol dehydrogenase (NADP+): GbCGDNIH2_2346.
- D-Glucose 1-phosphate => alpha-D-Glucose. D-Glucose 1-phosphate + H2O <=> alpha-D-Glucose + Orthophosphate (R00947, EC 3.1.3.10). Catalysed by glucose-1-phosphatase: GbCGDNIH2_0113.
- Ethanol <=> Acetaldehyde. Ethanol + 2 Ferricytochrome cL <=> Acetaldehyde + 2 Ferrocytochrome cL + 2 H+ (R09127, EC 1.1.2.7). Catalysed by methanol dehydrogenase (cytochrome c) subunit 1: GbCGDNIH2_0344; methanol dehydrogenase (cytochrome c) subunit 2: GbCGDNIH2_0347.

Modules complete in this genome
- Glycolysis, core module involving three-carbon compounds (M00002)
- Pyruvate oxidation, pyruvate => acetyl-CoA (M00307)
